A KEGG organism pathway
Organism: Lysinibacillus sp. YS11 (Prokaryotes > Bacteria > Bacilli > Lysinibacillus)
Genes are placed on KEGG's reference pathway by orthology. The organism may not use every step.

[Interactions and regulation (reference wiring, genes placed by orthology)]
- LBYS11_05870 [luxS] is linked to R-THMF (relation type not given).
- LBYS11_14420 [comX] is linked to LBYS11_10315 [comP]/LBYS11_20890 [comP]/LBYS11_14415 [comP] via ComX pheromone.
- LBYS11_10315 [comP]/LBYS11_20890 [comP]/LBYS11_14415 [comP] activates LBYS11_10310 [comA]/LBYS11_20885 [comA] by phosphorylation.
- LBYS11_08640 [nisK] activates LBYS11_05475 [nisR] by phosphorylation.
- LBYS11_05475 [nisR] induces expression of LBYS11_08640 [nisK], LBYS11_05475 [nisR], LBYS11_05460 [nisF], LBYS11_05465 [nisE] and LBYS11_05470 [nisG].

[Genes]
- LBYS11_05870: S-ribosylhomocysteine lyase [K07173; EC 4.4.1.21]
- LBYS11_05595: RNA chaperone Hfq [K03666]
- LBYS11_15585: glutamine amidotransferase [K01657; EC 4.1.3.27]
- LBYS11_14555: anthranilate synthase component I [K01657; EC 4.1.3.27]
- LBYS11_14550: aminodeoxychorismate/anthranilate synthase component II [K01658; EC 4.1.3.27]
- LBYS11_11640: PhzF family phenazine biosynthesis protein [K06998; EC 5.3.3.17]
- LBYS11_14790: DNA-binding response regulator [K07667]
- LBYS11_05490: ABC transporter substrate-binding protein [K02055]
- LBYS11_05505: ABC transporter permease [K02053]
- LBYS11_05500: ABC transporter permease [K02054]
- LBYS11_05510: ABC transporter ATP-binding protein [K02052]
- LBYS11_11930: ABC transporter permease [K01999]
- LBYS11_22470: ethanolamine utilization protein EutJ [K01999]
- LBYS11_11915: branched-chain amino acid ABC transporter permease [K01997]
- LBYS11_22465: branched-chain amino acid ABC transporter permease [K01997]
- LBYS11_22460: branched-chain amino acid ABC transporter permease [K01998]
- LBYS11_11910: branched-chain amino acid ABC transporter permease [K01998]
- LBYS11_11925: ABC transporter ATP-binding protein [K01995]
- livG (LBYS11_22455): high-affinity branched-chain amino acid ABC transporter ATP-binding protein LivG [K01995]
- LBYS11_22450: ABC transporter ATP-binding protein [K01996]
- LBYS11_11920: ABC transporter ATP-binding protein [K01996]
- LBYS11_13530: MBL fold hydrolase [K13075; EC 3.1.1.81]
- LBYS11_18990: long-chain fatty acid--CoA ligase [K01897; EC 6.2.1.3]
- LBYS11_16655: long-chain fatty acid--CoA ligase [K01897; EC 6.2.1.3]
- LBYS11_19805: AMP-dependent synthetase [K01897; EC 6.2.1.3]
- LBYS11_03490: Crp/Fnr family transcriptional regulator [K10914]
- LBYS11_06170: GTP cyclohydrolase [K01497; EC 3.5.4.25]
- ribD (LBYS11_06175): bifunctional diaminohydroxyphosphoribosylaminopyrimidine deaminase/5-amino-6-(5-phosphoribosylamino)uracil reductase RibD [K11752; EC 3.5.4.26, 1.1.1.193]
- LBYS11_12410: EamA-like transporter family protein [K09936]
- LBYS11_00180: hypothetical protein [K07813]
- LBYS11_08245: peptide ABC transporter substrate-binding protein [K15580]
- LBYS11_04655: ABC transporter substrate-binding protein [K15580]
- LBYS11_08250: ABC transporter permease [K15581]
- LBYS11_04650: ABC transporter permease [K15581]
- LBYS11_08255: ABC transporter permease [K15582]
- LBYS11_04645: diguanylate cyclase [K15582]
- LBYS11_08260: peptide ABC transporter ATP-binding protein [K15583]
- LBYS11_04640: peptide ABC transporter ATP-binding protein [K15583]
- LBYS11_08265: peptide ABC transporter ATP-binding protein [K10823]
- LBYS11_04635: ABC transporter ATP-binding protein [K10823]
- LBYS11_03650: hypothetical protein [K02035]
- LBYS11_07945: DNA-binding protein [K02035]
- LBYS11_16780: ABC transporter substrate-binding protein [K02035]
- LBYS11_04630: oligopeptide ABC transporter substrate-binding protein [K02035]
- LBYS11_19600: ABC transporter substrate-binding protein [K02035]
- LBYS11_17375: glutathione ABC transporter substrate-binding protein [K02035]
- LBYS11_17535: peptide ABC transporter substrate-binding protein [K02035]
- LBYS11_10395: peptide ABC transporter substrate-binding protein [K02035]
- LBYS11_03660: peptide ABC transporter permease [K02033]
- LBYS11_07950: ABC transporter permease [K02033]
- LBYS11_16795: peptide ABC transporter permease [K02033]
- LBYS11_04620: ABC transporter permease [K02033]
- LBYS11_19595: peptide ABC transporter permease [K02033]
- LBYS11_17385: peptide ABC transporter permease [K02033]
- LBYS11_17530: glutathione ABC transporter permease GsiC [K02033]
- LBYS11_10400: peptide ABC transporter permease [K02033]
- LBYS11_03655: peptide ABC transporter permease [K02034]
- LBYS11_07955: peptide ABC transporter permease [K02034]
- LBYS11_16790: D-ala-D-ala transporter subunit [K02034]
- LBYS11_04625: peptide ABC transporter permease [K02034]
- LBYS11_19590: ABC transporter permease [K02034]
- LBYS11_17380: diguanylate cyclase [K02034]
- LBYS11_17525: peptide ABC transporter permease [K02034]
- LBYS11_10405: ABC transporter permease [K02034]
- LBYS11_10410: peptide ABC transporter ATP-binding protein [K02031]
- LBYS11_17520: peptide ABC transporter ATP-binding protein [K02031]
- LBYS11_03665: ABC transporter ATP-binding protein [K02031]
- LBYS11_07930: peptide ABC transporter ATP-binding protein [K02031]
- LBYS11_16785: glutathione ABC transporter ATP-binding protein [K02031]
- LBYS11_04610: dipeptide/oligopeptide/nickel ABC transporter ATP-binding protein [K02031]
- LBYS11_19610: peptide ABC transporter ATP-binding protein [K02031]
- LBYS11_17390: ABC transporter ATP-binding protein [K02031]
- LBYS11_13405: ABC transporter ATP-binding protein [K02031]
- LBYS11_02400: ABC transporter ATP-binding protein [K02031]
- LBYS11_10415: peptide ABC transporter ATP-binding protein [K02032]
- LBYS11_17515: peptide ABC transporter substrate-binding protein [K02032]
- LBYS11_02625: OxaA precursor [K03217]
- LBYS11_23000: OxaA precursor [K03217]
- LBYS11_18575: glutamyl endopeptidase [K01318; EC 3.4.21.19]
- LBYS11_13910: peptidase S8 [K14645; EC 3.4.21.-]
- LBYS11_14420: competence pheromone ComX [K02253]
- LBYS11_20900: transcriptional regulator [K02251]
- LBYS11_10315: sensor histidine kinase [K07680; EC 2.7.13.3]
- LBYS11_20890: histidine kinase [K07680; EC 2.7.13.3]
- LBYS11_14415: histidine kinase [K07680; EC 2.7.13.3]
- LBYS11_10310: DNA-binding response regulator [K07691]
- LBYS11_20885: DNA-binding response regulator [K07691]
- LBYS11_03335: competence protein [K02250]
- LBYS11_03345: hypothetical protein [K02250]
- LBYS11_15595: protein translocase subunit SecDF [K12257]
- LBYS11_22300: preprotein translocase subunit SecE [K03073]
- LBYS11_18735: preprotein translocase subunit SecG [K03075]
- LBYS11_22100: preprotein translocase subunit SecY [K03076]
- yajC (LBYS11_15620): preprotein translocase subunit YajC [K03210]
- secA2 (LBYS11_03125): accessory Sec system translocase SecA2 [K03070; EC 7.4.2.8]
- LBYS11_03330: preprotein translocase subunit SecA [K03070; EC 7.4.2.8]
- LBYS11_04850: signal recognition particle-docking protein FtsY [K03110]
- LBYS11_04860: signal recognition particle protein [K03106; EC 3.6.5.4]
- LBYS11_03150: DNA-binding response regulator [K07692]
- LBYS11_02725: response regulator [K02490]
- LBYS11_15680: sporulation protein [K06375; EC 2.7.-.-]
- LBYS11_08640: sensor histidine kinase [K20487; EC 2.7.13.3]
- LBYS11_05475: DNA-binding response regulator [K20488]
- LBYS11_05460: lantibiotic ABC transporter ATP-binding protein [K20490]
- LBYS11_05465: lantibiotic immunity ABC transporter MutE/EpiE family permease subunit [K20491]
- LBYS11_05470: lantibiotic immunity ABC transporter MutG family permease subunit [K20492]

Name of this pathway: Quorum sensing - Lysinibacillus sp. YS11
KEGG pathway lys02024
Class: Cellular Processes > Cellular community - prokaryotes
